One subsystem of BC07LN_41 (blhansen/GEM_method_review), a genome-scale metabolic model of an organism or community that the file does not name: 8 reactions and 10 genes.
The model file names no subsystems; reactions are grouped by the subsystem or pathway that their identifiers have in BiGG, VMH, KEGG or MetaCyc, so a group may be only a fragment of its pathway.

- water + PA6 → L-fucose + de-Fuc form of PA6 in the lysosome. alpha-fucosidase, lysosomal, encoded by HGNC:4006.
- water + de-Fuc form of PA6 → protein-linked asparagine residue (N-glycosylation site) + de-Fuc form of PA6 (w/o peptide linkage) in the lysosome. glycosylasparaginase, lysosomal, encoded by HGNC:318.
- water + de-Fuc form of PA6 (w/o peptide linkage) → aldehydo-N-acetyl-D-glucosamine + de-Fuc, reducing GlcNAc removed form of PA6 (w/o peptide linkage) in the lysosome. endo-beta-N-acetylglucosaminidase, lysosomal, no gene assigned.
- 2 water + de-Fuc, reducing GlcNAc removed form of PA6 (w/o peptide linkage) → 2 N-acetylneuraminate + de-Fuc, reducing GlcNAc removed, de-Sia form of PA6 (w/o peptide linkage) in the lysosome. sialidase, lysosomal, encoded by HGNC:4122 and HGNC:4298 and HGNC:7758 and HGNC:9251.
- 2 water + de-Fuc, reducing GlcNAc removed, de-Sia form of PA6 (w/o peptide linkage) → 2 D-galactose + de-Fuc, reducing GlcNAc removed, de-Sia, de-Gal form of PA6 (w/o peptide linkage) in the lysosome. beta-galactosidase, lysosomal, encoded by (HGNC:4122 and HGNC:4298 and HGNC:7758 and HGNC:9251) or (HGNC:4298 and HGNC:9251).
- 2 water + de-Fuc, reducing GlcNAc removed, de-Sia, de-Gal form of PA6 (w/o peptide linkage) → 2 aldehydo-N-acetyl-D-glucosamine + (alpha-D-mannosyl)2-beta-D-mannosyl-N-acetylglucosamine in the lysosome. beta-N-acetylhexosaminidase, lysosomal, encoded by (HGNC:4878 and HGNC:4879) or HGNC:4878 or HGNC:4879.
- 2 water + (alpha-D-mannosyl)2-beta-D-mannosyl-N-acetylglucosamine → 2 D-mannose + beta-1,4-mannose-N-acetylglucosamine in the lysosome. alpha-mannosidase, lysosomal, encoded by HGNC:6826.
- water + beta-1,4-mannose-N-acetylglucosamine → aldehydo-N-acetyl-D-glucosamine + D-mannose in the lysosome. beta-mannosidase, lysosomal, encoded by HGNC:6831.

Subsystem: N-Glycan Degradation